Reactions with no subsystem in an organism or community that the file does not name (part 12 of 14)
Subsystem of HepG2_ecModel_protConstrained (SysBioChalmers/EnzymeConstrained_humanModels), a genome-scale metabolic model of an organism or community that the file does not name. It holds 4389 reactions and 1933 genes.

reaction | equation | compartment | EC | gene rule | PMID
(reversible) (arm) | L-carnitine + propanoyl-CoA -> pmet_HMR_2598_REV | mitochondria | - | CRAT or CPT2 | -
(reversible) (arm) | L-carnitine + malonyl-CoA -> pmet_HMR_2601_REV | mitochondria | - | CRAT or CPT2 | -
(reversible) (arm) | lauroyl-CoA + L-carnitine -> pmet_HMR_2604_REV | mitochondria | - | CRAT or CPT2 | -
(reversible) (arm) | L-carnitine + tridecanoyl-CoA -> pmet_HMR_2607_REV | mitochondria | - | CRAT or CPT2 | -
(reversible) (arm) | L-carnitine + myristoyl-CoA -> pmet_HMR_2610_REV | mitochondria | - | CRAT or CPT2 | -
(reversible) (arm) | CoA + tetradecenoylcarnitine(5) -> pmet_HMR_2613_REV | mitochondria | - | CRAT or CPT2 | -
(reversible) (arm) | CoA + tetradecenoylcarnitine(7) -> pmet_HMR_2618_REV | mitochondria | - | CRAT or CPT2 | -
(reversible) (arm) | CoA + tetradecenoylcarnitine(9) -> pmet_HMR_2622_REV | mitochondria | - | CRAT or CPT2 | -
(reversible) (arm) | L-carnitine + pentadecanoyl-CoA -> pmet_HMR_2625_REV | mitochondria | - | CRAT or CPT2 | -
(reversible) (arm) | L-carnitine + palmitoyl-CoA -> pmet_HMR_2630_REV | mitochondria | - | CRAT or CPT2 | -
(reversible) (arm) | CoA + hexadecenoylcarnitine(9) -> pmet_HMR_2635_REV | mitochondria | - | CRAT or CPT2 | -
(reversible) (arm) | L-carnitine + palmitoleoyl-CoA -> pmet_HMR_2640_REV | mitochondria | - | CRAT or CPT2 | -
(reversible) (arm) | heptadecanoyl-CoA + L-carnitine -> pmet_HMR_2646_REV | mitochondria | - | CRAT or CPT2 | -
(reversible) (arm) | CoA + heptadecenoylcarnitine(7) -> pmet_HMR_2650_REV | mitochondria | - | CRAT or CPT2 | -
(reversible) (arm) | CoA + heptadecenoylcarnitine(8) -> pmet_HMR_2653_REV | mitochondria | - | CRAT or CPT2 | -
(reversible) (arm) | L-carnitine + stearoyl-CoA -> pmet_HMR_2656_REV | mitochondria | - | CRAT or CPT2 | -
(reversible) (arm) | CoA + octadecenoylcarnitine(5) -> pmet_HMR_2659_REV | mitochondria | - | CRAT or CPT2 | -
(reversible) (arm) | cis-vaccenoyl-CoA + L-carnitine -> pmet_HMR_2662_REV | mitochondria | - | CRAT or CPT2 | -
(reversible) (arm) | L-carnitine + oleoyl-CoA -> pmet_HMR_2665_REV | mitochondria | - | CRAT or CPT2 | -
(reversible) (arm) | (9E)-octadecenoylcarnitine + CoA -> pmet_HMR_2668_REV | mitochondria | - | CRAT or CPT2 | -
(reversible) (arm) | CoA + octadecenoylcarnitine(11) -> pmet_HMR_2671_REV | mitochondria | - | CRAT or CPT2 | -
(reversible) (arm) | (6Z,9Z)-octadecadienoylcarnitine + CoA -> pmet_HMR_2674_REV | mitochondria | - | CRAT or CPT2 | -
(reversible) (arm) | L-carnitine + nonadecanoyl-CoA -> pmet_HMR_2677_REV | mitochondria | - | CRAT or CPT2 | -
(reversible) (arm) | eicosanoyl-CoA + L-carnitine -> pmet_HMR_2680_REV | mitochondria | - | CRAT or CPT2 | -
(reversible) (arm) | CoA + eicosenoylcarnitine(7) -> pmet_HMR_2683_REV | mitochondria | - | CRAT or CPT2 | -
(reversible) (arm) | CoA + eicosenoylcarnitine(9) -> pmet_HMR_2686_REV | mitochondria | - | CRAT or CPT2 | -
(reversible) (arm) | CoA + eicosenoylcarnitine(11) -> pmet_HMR_2689_REV | mitochondria | - | CRAT or CPT2 | -
(reversible) (arm) | (8Z,11Z)-eicosadienoylcarnitine + CoA -> pmet_HMR_2692_REV | mitochondria | - | CRAT or CPT2 | -
(reversible) (arm) | (5Z,8Z,11Z)-eicosatrienoylcarnitine + CoA -> pmet_HMR_2697_REV | mitochondria | - | CRAT or CPT2 | -
(reversible) (arm) | heneicosanoyl-CoA + L-carnitine -> pmet_HMR_2701_REV | mitochondria | - | CRAT or CPT2 | -
(reversible) (arm) | docosanoyl-CoA + L-carnitine -> pmet_HMR_2704_REV | mitochondria | - | CRAT or CPT2 | -
(reversible) (arm) | CoA + docosenoylcarnitine -> pmet_HMR_2707_REV | mitochondria | - | CRAT or CPT2 | -
(reversible) (arm) | CoA + docosenoylcarnitine(11) -> pmet_HMR_2710_REV | mitochondria | - | CRAT or CPT2 | -
(reversible) (arm) | L-carnitine + linolenoyl-CoA -> pmet_HMR_2713_REV | mitochondria | - | CRAT or CPT2 | -
(reversible) (arm) | (6Z,9Z,12Z,15Z)-octadecatetraenoylcarnitine + CoA -> pmet_HMR_2716_REV | mitochondria | - | CRAT or CPT2 | -
(reversible) (arm) | (8Z,11Z,14Z,17Z)-eicosatetraenoylcarnitine + CoA -> pmet_HMR_2719_REV | mitochondria | - | CRAT or CPT2 | -
(reversible) (arm) | (5Z,8Z,11Z,14Z,17Z)-eicosapentaenoylcarnitine + CoA -> pmet_HMR_2724_REV | mitochondria | - | CRAT or CPT2 | -
(reversible) (arm) | (7Z,10Z,13Z,16Z,19Z)-docosapentaenoylcarnitine + CoA -> pmet_HMR_2729_REV | mitochondria | - | CRAT or CPT2 | -
(reversible) (arm) | CoA + docosahexaenoylcarnitine -> pmet_HMR_2732_REV | mitochondria | - | CRAT or CPT2 | -
(reversible) (arm) | (11Z,14Z,17Z)-eicosatrienoylcarnitine + CoA -> pmet_HMR_2735_REV | mitochondria | - | CRAT or CPT2 | -
(reversible) (arm) | 13,16,19-docosatrienoylcarnitine + CoA -> pmet_HMR_2738_REV | mitochondria | - | CRAT or CPT2 | -
(reversible) (arm) | 10,13,16,19-docosatetraenoylcarnitine + CoA -> pmet_HMR_2741_REV | mitochondria | - | CRAT or CPT2 | -
(reversible) (arm) | gamma-linolenoyl-CoA + L-carnitine -> pmet_HMR_2750_REV | mitochondria | - | CRAT or CPT2 | -
(reversible) (arm) | dihomo-gamma-linolenoyl-CoA + L-carnitine -> pmet_HMR_2754_REV | mitochondria | - | CRAT or CPT2 | -
(reversible) (arm) | arachidonyl-CoA + L-carnitine -> pmet_HMR_2758_REV | mitochondria | - | CRAT or CPT2 | -
(reversible) (arm) | CoA + ocosatetraenoylcarnitine -> pmet_HMR_2761_REV | mitochondria | - | CRAT or CPT2 | -
(reversible) (arm) | (4Z,7Z,10Z,13Z,16Z)-docosapentaenoylcarnitine + CoA -> pmet_HMR_2766_REV | mitochondria | - | CRAT or CPT2 | -
(reversible) (arm) | CoA + eicosadienoylcarnitine -> pmet_HMR_2770_REV | mitochondria | - | CRAT or CPT2 | -
(reversible) (arm) | (13Z,16Z)-docosadienoylcarnitine + CoA -> pmet_HMR_2773_REV | mitochondria | - | CRAT or CPT2 | -
(reversible) (arm) | 10,13,16-docosatrienoylcarnitine + CoA -> pmet_HMR_2776_REV | mitochondria | - | CRAT or CPT2 | -
(reversible) (arm) | L-carnitine + malonyl-CoA -> pmet_HMR_3028_REV | peroxisome | - | CPT1A or CPT1B | -
(reversible) (arm) | L-carnitine + tricosanoyl-CoA -> pmet_HMR_2906_REV | cytosol | - | CPT1A or CPT1B | -
(reversible) (arm) | L-carnitine + tetracosanoyl-CoA -> pmet_HMR_2909_REV | cytosol | - | CPT1A or CPT1B | -
(reversible) (arm) | (15Z)-tetracosenoylcarnitine + CoA -> pmet_HMR_2912_REV | cytosol | - | CPT1A or CPT1B | -
(reversible) (arm) | hexacosanoyl-CoA + L-carnitine -> pmet_HMR_2915_REV | cytosol | - | CPT1A or CPT1B | -
(reversible) (arm) | hexacosenoyl-CoA + L-carnitine -> pmet_HMR_2918_REV | cytosol | - | CPT1A or CPT1B | -
(reversible) (arm) | (9Z,12Z,15Z,18Z,21Z)-tetracosapentaenoylcarnitine + CoA -> pmet_HMR_2921_REV | cytosol | - | CPT1A or CPT1B | -
(reversible) (arm) | (9Z,12Z,15Z,18Z)-tetracosatetraenoylcarnitine + CoA -> pmet_HMR_2924_REV | cytosol | - | CPT1A or CPT1B | -
(reversible) (arm) | (6Z,9Z,12Z,15Z,18Z)-tetracosapentaenoylcarnitine + CoA -> pmet_HMR_2927_REV | cytosol | - | CPT1A or CPT1B | -
(reversible) (arm) | (6Z,9Z,12Z,15Z,18Z,21Z)-tetracosahexaenoylcarnitine + CoA -> pmet_HMR_2930_REV | cytosol | - | CPT1A or CPT1B | -
(reversible) (arm) | (3Z)-dodecenoyl-CoA -> pmet_HMR_3355_REV | peroxisome | - | EHHADH or ECI1 or ECI2 | -
(reversible) (arm) | (5Z)-dodecenoyl-CoA -> pmet_HMR_3375_REV | peroxisome | - | EHHADH or ECI1 or ECI2 | -
(reversible) (arm) | (2S)-pristanoyl-CoA + AMP + PPi -> pmet_HMR_3489_REV | peroxisome | - | ACSL4 or ACOT2 or ACSL3 or SLC27A2 or ACSL1 or ACSL6 or ACSL5 | -
(reversible) (arm) | trans-3-decenoyl-CoA -> pmet_HMR_3323_REV | peroxisome | - | EHHADH or ECI1 or ECI2 | -
(reversible) (arm) | (5Z)-dodecenoyl-CoA -> pmet_HMR_3272_REV | mitochondria | - | ECH1 or ECI1 or ECI2 | -
(reversible) (arm) | (3Z)-dodecenoyl-CoA -> pmet_HMR_3239_REV | mitochondria | - | ECH1 or ECI1 or ECI2 | -
(reversible) (arm) | trans-3-decenoyl-CoA -> pmet_HMR_3298_REV | mitochondria | - | ECI1 or ECI2 | -
(reversible) (arm) | 6(R)-hydroxy-tetradeca-(2E,8Z)-dienoate + NADP+ -> pmet_HMR_1181_REV | mitochondria | - | DECR1 or DECR2 | -
(reversible) (arm) | 8(S)-hydroxy-hexadeca-(2E,6E,10Z)-trienoate + H2O -> pmet_HMR_1219_REV | mitochondria | - | HADHA or ECHS1 | -
(reversible) (arm) | 3-oxo-8(S)-hydroxy-hexadeca-(6E,10Z)-dienoate + H+ + NADH -> pmet_HMR_1220_REV | mitochondria | - | HSD17B10 or HADHA or HADH | -
(reversible) (arm) | 6(S)-hydroxy-tetradeca-(4E,8Z)-dienoate + acetyl-CoA -> pmet_HMR_1221_REV | mitochondria | - | HADHA or HADHB or ACAA2 | -
(reversible) (arm) | 6(S)-hydroxy-tetradeca-(2E,8Z)-dienoate + NADP+ -> pmet_HMR_1222_REV | mitochondria | - | DECR1 or DECR2 | -
(reversible) (arm) | 3alpha,7alpha,12alpha-trihydroxy-5beta-24-oxocholestanoyl-CoA + H+ + NADH -> pmet_HMR_1651_REV | mitochondria | - | HSD17B10 or HADHA or HADH | -
(reversible) (arm) | 5alpha-pregnane-3,20-dione + H+ + NADPH -> pmet_HMR_2003_REV | cytosol | - | AKR1C2 or AKR1C1 or AKR1C3 or AKR1C4 | -
(reversible) (arm) | 5alpha-androstane-3,17-dione + NADP+ -> pmet_HMR_2015_REV | endoplasmic reticulum | - | SRD5A3 or SRD5A1 | -
(reversible) (arm) | 2-hydroxyestradiol-17beta + SAM -> pmet_HMR_2044_REV | cytosol | - | COMT or LRTOMT | -
(reversible) (arm) | 2-methoxyestradiol-17beta + SAH -> pmet_HMR_2045_REV | cytosol | - | COMT or LRTOMT | -
(reversible) (arm) | 4-methoxy-17beta-estradiol + SAH -> pmet_HMR_2048_REV | cytosol | - | COMT or LRTOMT | -
(reversible) (arm) | 4-methoxyestrone + SAH -> pmet_HMR_2052_REV | cytosol | - | COMT or LRTOMT | -
(reversible) (arm) | 2-methoxyestrone + SAH -> pmet_HMR_2058_REV | cytosol | - | COMT or LRTOMT | -
(reversible) (arm) | 2-methoxyestrone + SAH -> pmet_HMR_2059_REV | endoplasmic reticulum | - | COMT or LRTOMT | -
(reversible) (arm) | 2-hydroxyestrone + SAM -> pmet_HMR_2060_REV | cytosol | - | COMT or LRTOMT | -
(reversible) (arm) | estrone-2,3-quinone + GSH -> pmet_HMR_2068_REV | cytosol | - | MGST1 or GSTO2 or MGST2 or GSTZ1 or GSTM1 or GSTM3 or MGST3 or GSTO1 or GSTM4 or GSTA4 or GSTT1 or GSTK1 or GSTM2 or GSTA1 or GSTA2 | -
(reversible) (arm) | estrone-2,3-quinone + GSH -> pmet_HMR_2069_REV | mitochondria | - | MGST1 or GSTO2 or MGST2 or GSTZ1 or GSTM1 or GSTM3 or MGST3 or GSTO1 or GSTM4 or GSTA4 or GSTT1 or GSTK1 or GSTM2 or GSTA1 or GSTA2 | -
(reversible) (arm) | estrone-2,3-quinone + GSH -> pmet_HMR_2070_REV | endoplasmic reticulum | - | MGST1 or GSTO2 or MGST2 or GSTZ1 or GSTM1 or GSTM3 or MGST3 or GSTO1 or GSTM4 or GSTA4 or GSTT1 or GSTK1 or GSTM2 or GSTA1 or GSTA2 | -
(reversible) (arm) | estrone-2,3-quinone + GSH -> pmet_HMR_2071_REV | peroxisome | - | MGST1 or GSTO2 or MGST2 or GSTZ1 or GSTM1 or GSTM3 or MGST3 or GSTO1 or GSTM4 or GSTA4 or GSTT1 or GSTK1 or GSTM2 or GSTA1 or GSTA2 | -
(reversible) (arm) | estrone-2,3-quinone + GSH -> pmet_HMR_2072_REV | cytosol | - | MGST1 or GSTO2 or MGST2 or GSTZ1 or GSTM1 or GSTM3 or MGST3 or GSTO1 or GSTM4 or GSTA4 or GSTT1 or GSTK1 or GSTM2 or GSTA1 or GSTA2 | -
(reversible) (arm) | estrone-2,3-quinone + GSH -> pmet_HMR_2073_REV | mitochondria | - | MGST1 or GSTO2 or MGST2 or GSTZ1 or GSTM1 or GSTM3 or MGST3 or GSTO1 or GSTM4 or GSTA4 or GSTT1 or GSTK1 or GSTM2 or GSTA1 or GSTA2 | -
(reversible) (arm) | estrone-2,3-quinone + GSH -> pmet_HMR_2074_REV | endoplasmic reticulum | - | MGST1 or GSTO2 or MGST2 or GSTZ1 or GSTM1 or GSTM3 or MGST3 or GSTO1 or GSTM4 or GSTA4 or GSTT1 or GSTK1 or GSTM2 or GSTA1 or GSTA2 | -
(reversible) (arm) | estrone-2,3-quinone + GSH -> pmet_HMR_2075_REV | peroxisome | - | MGST1 or GSTO2 or MGST2 or GSTZ1 or GSTM1 or GSTM3 or MGST3 or GSTO1 or GSTM4 or GSTA4 or GSTT1 or GSTK1 or GSTM2 or GSTA1 or GSTA2 | -
(reversible) (arm) | estrone-3,4-quinone + GSH -> pmet_HMR_2083_REV | cytosol | - | MGST1 or GSTO2 or MGST2 or GSTZ1 or GSTM1 or GSTM3 or MGST3 or GSTO1 or GSTM4 or GSTA4 or GSTT1 or GSTK1 or GSTM2 or GSTA1 or GSTA2 | -
(reversible) (arm) | estrone-3,4-quinone + GSH -> pmet_HMR_2084_REV | mitochondria | - | MGST1 or GSTO2 or MGST2 or GSTZ1 or GSTM1 or GSTM3 or MGST3 or GSTO1 or GSTM4 or GSTA4 or GSTT1 or GSTK1 or GSTM2 or GSTA1 or GSTA2 | -
(reversible) (arm) | estrone-3,4-quinone + GSH -> pmet_HMR_2085_REV | endoplasmic reticulum | - | MGST1 or GSTO2 or MGST2 or GSTZ1 or GSTM1 or GSTM3 or MGST3 or GSTO1 or GSTM4 or GSTA4 or GSTT1 or GSTK1 or GSTM2 or GSTA1 or GSTA2 | -
(reversible) (arm) | estrone-3,4-quinone + GSH -> pmet_HMR_2086_REV | peroxisome | - | MGST1 or GSTO2 or MGST2 or GSTZ1 or GSTM1 or GSTM3 or MGST3 or GSTO1 or GSTM4 or GSTA4 or GSTT1 or GSTK1 or GSTM2 or GSTA1 or GSTA2 | -
(reversible) (arm) | 4-hydroxy-17beta-estradiol-2-S-glutathione -> pmet_HMR_2095_REV | cytosol | - | MGST1 or GSTO2 or MGST2 or GSTZ1 or GSTM1 or GSTM3 or MGST3 or GSTO1 or GSTM4 or GSTA4 or GSTT1 or GSTK1 or GSTM2 or GSTA1 or GSTA2 | -
(reversible) (arm) | 4-hydroxy-17beta-estradiol-2-S-glutathione -> pmet_HMR_2096_REV | mitochondria | - | MGST1 or GSTO2 or MGST2 or GSTZ1 or GSTM1 or GSTM3 or MGST3 or GSTO1 or GSTM4 or GSTA4 or GSTT1 or GSTK1 or GSTM2 or GSTA1 or GSTA2 | -
(reversible) (arm) | 4-hydroxy-17beta-estradiol-2-S-glutathione -> pmet_HMR_2097_REV | endoplasmic reticulum | - | MGST1 or GSTO2 or MGST2 or GSTZ1 or GSTM1 or GSTM3 or MGST3 or GSTO1 or GSTM4 or GSTA4 or GSTT1 or GSTK1 or GSTM2 or GSTA1 or GSTA2 | -
(reversible) (arm) | 4-hydroxy-17beta-estradiol-2-S-glutathione -> pmet_HMR_2098_REV | peroxisome | - | MGST1 or GSTO2 or MGST2 or GSTZ1 or GSTM1 or GSTM3 or MGST3 or GSTO1 or GSTM4 or GSTA4 or GSTT1 or GSTK1 or GSTM2 or GSTA1 or GSTA2 | -
(reversible) (arm) | 2-hydroxy-17beta-estradiol-4-S-glutathione -> pmet_HMR_2106_REV | cytosol | - | MGST1 or GSTO2 or MGST2 or GSTZ1 or GSTM1 or GSTM3 or MGST3 or GSTO1 or GSTM4 or GSTA4 or GSTT1 or GSTK1 or GSTM2 or GSTA1 or GSTA2 | -
(reversible) (arm) | 2-hydroxy-17beta-estradiol-4-S-glutathione -> pmet_HMR_2107_REV | mitochondria | - | MGST1 or GSTO2 or MGST2 or GSTZ1 or GSTM1 or GSTM3 or MGST3 or GSTO1 or GSTM4 or GSTA4 or GSTT1 or GSTK1 or GSTM2 or GSTA1 or GSTA2 | -
(reversible) (arm) | 2-hydroxy-17beta-estradiol-4-S-glutathione -> pmet_HMR_2108_REV | endoplasmic reticulum | - | MGST1 or GSTO2 or MGST2 or GSTZ1 or GSTM1 or GSTM3 or MGST3 or GSTO1 or GSTM4 or GSTA4 or GSTT1 or GSTK1 or GSTM2 or GSTA1 or GSTA2 | -
(reversible) (arm) | 2-hydroxy-17beta-estradiol-4-S-glutathione -> pmet_HMR_2109_REV | peroxisome | - | MGST1 or GSTO2 or MGST2 or GSTZ1 or GSTM1 or GSTM3 or MGST3 or GSTO1 or GSTM4 or GSTA4 or GSTT1 or GSTK1 or GSTM2 or GSTA1 or GSTA2 | -
(reversible) (arm) | 2-hydroxy-17beta-estradiol-1-S-glutathione -> pmet_HMR_2110_REV | cytosol | - | MGST1 or GSTO2 or MGST2 or GSTZ1 or GSTM1 or GSTM3 or MGST3 or GSTO1 or GSTM4 or GSTA4 or GSTT1 or GSTK1 or GSTM2 or GSTA1 or GSTA2 | -
(reversible) (arm) | 2-hydroxy-17beta-estradiol-1-S-glutathione -> pmet_HMR_2111_REV | mitochondria | - | MGST1 or GSTO2 or MGST2 or GSTZ1 or GSTM1 or GSTM3 or MGST3 or GSTO1 or GSTM4 or GSTA4 or GSTT1 or GSTK1 or GSTM2 or GSTA1 or GSTA2 | -
(reversible) (arm) | 2-hydroxy-17beta-estradiol-1-S-glutathione -> pmet_HMR_2112_REV | endoplasmic reticulum | - | MGST1 or GSTO2 or MGST2 or GSTZ1 or GSTM1 or GSTM3 or MGST3 or GSTO1 or GSTM4 or GSTA4 or GSTT1 or GSTK1 or GSTM2 or GSTA1 or GSTA2 | -
(reversible) (arm) | 2-hydroxy-17beta-estradiol-1-S-glutathione -> pmet_HMR_2113_REV | peroxisome | - | MGST1 or GSTO2 or MGST2 or GSTZ1 or GSTM1 or GSTM3 or MGST3 or GSTO1 or GSTM4 or GSTA4 or GSTT1 or GSTK1 or GSTM2 or GSTA1 or GSTA2 | -
(reversible) (arm) | fatty acid-LD-SM pool + sphinganine -> pmet_HMR_0753_REV | cytosol | - | ACER3 or ASAH1 or ACER2 or ASAH2 | -
(reversible) (arm) | glycerol + NADP+ -> pmet_HMR_0453_REV | cytosol | - | AKR1B1 or AKR1A1 or ADH6 or ADH5 or AKR1B10 or ADH4 | -
(reversible) (arm) | CTP + phosphatidate-LD-PI pool -> pmet_HMR_0607_REV | cytosol | - | CDS2 or CDS1 | -
(reversible) (arm) | prostaglandin E2 -> pmet_HMR_1321_REV | cytosol | - | RPP14 or SCARF2 | -
(reversible) (arm) | S-(PGJ2)-glutathione -> pmet_HMR_1367_REV | cytosol | - | MGST1 or GSTO2 or MGST2 or GSTZ1 or GSTM1 or GSTM3 or MGST3 or GSTO1 or GSTM4 or GSTA4 or GSTT1 or AKR1C3 or GSTK1 or GSTM2 or GSTA1 or GSTA2 | -
(reversible) (arm) | S-(PGA2)-glutathione -> pmet_HMR_1370_REV | cytosol | - | MGST1 or GSTO2 or MGST2 or GSTZ1 or GSTM1 or GSTM3 or MGST3 or GSTO1 or GSTM4 or GSTA4 or GSTT1 or GSTK1 or GSTM2 or GSTA1 or GSTA2 | -
(reversible) (arm) | S-(9-deoxy-delta9,12-PGD2)-glutathione -> pmet_HMR_1379_REV | cytosol | - | MGST1 or GSTO2 or MGST2 or GSTZ1 or GSTM1 or GSTM3 or MGST3 or GSTO1 or GSTM4 or GSTA4 or GSTT1 or GSTK1 or GSTM2 or GSTA1 or GSTA2 | -
(reversible) (arm) | S-(9-deoxy-delta12-PGD2)-glutathione -> pmet_HMR_1384_REV | cytosol | - | MGST1 or GSTO2 or MGST2 or GSTZ1 or GSTM1 or GSTM3 or MGST3 or GSTO1 or GSTM4 or GSTA4 or GSTT1 or GSTK1 or GSTM2 or GSTA1 or GSTA2 | -
(reversible) (arm) | prostaglandin H1 -> pmet_HMR_1394_REV | cytosol | - | PTGES3 or PTGES2 | -
(reversible) (arm) | prostaglandin E1 -> pmet_HMR_1395_REV | cytosol | - | RPP14 or SCARF2 | -
(reversible) (arm) | S-(PGA1)-glutathione -> pmet_HMR_1398_REV | cytosol | - | MGST1 or GSTO2 or MGST2 or GSTZ1 or GSTM1 or GSTM3 or MGST3 or GSTO1 or GSTM4 or GSTA4 or GSTT1 or GSTK1 or GSTM2 or GSTA1 or GSTA2 | -
(reversible) (arm) | 3alpha,7alpha,12alpha-trihydroxy-5beta-cholestanate -> pmet_HMR_1619_REV | endoplasmic reticulum | - | SLC27A5 or SLC27A2 | -
(reversible) (arm) | 3alpha,7alpha,12alpha-trihydroxy-5beta-cholestanate -> pmet_HMR_1620_REV | mitochondria | - | SLC27A5 or SLC27A2 | -
(reversible) (arm) | 5beta-cholestane-3alpha,7alpha,26-triol + NAD+ -> pmet_HMR_1684_REV | cytosol | - | ADHFE1 or ADH6 or ADH5 or ADH4 | -
(reversible) (arm) | 3alpha,7alpha-dihydroxy-5beta-cholestanate + H+ + NADH -> pmet_HMR_1692_REV | cytosol | - | ALDH3A2 or ALDH2 or ALDH1B1 or ALDH9A1 or ALDH7A1 | -
(reversible) (arm) | 3alpha,7alpha-dihydroxy-5beta-cholestanate -> pmet_HMR_1694_REV | mitochondria | - | ACAA1 or HADHB or MYO5B or ACAA2 | -
(reversible) (arm) | ATP + chenodiol + CoA -> pmet_HMR_1726_REV | cytosol | - | SLC27A5 or SLC27A2 | -
(reversible) (arm) | ATP + chenodiol + CoA -> pmet_HMR_1727_REV | endoplasmic reticulum | - | SLC27A5 or SLC27A2 | -
(reversible) (arm) | 5beta-cholestane-3alpha,7alpha,12alpha,24s,25-pentol + NADP+ -> pmet_HMR_1813_REV | endoplasmic reticulum | - | HSD3B7 or DHRS2 or RDH10 or CBR4 or CTBP1 or RDH13 or BDH2 or HSD11B1L or HSD11B2 or WWOX or AKR1C1 or ADH5 or AKR1B10 or HSD17B11 or AKR1C4 or HSD17B8 or AKR1B15 or RDH14 | -
(reversible) (arm) | AMP + deoxycholoyl-CoA + PPi -> pmet_HMR_1832_REV | cytosol | - | SLC27A5 or SLC27A2 | -
(reversible) (arm) | AMP + deoxycholoyl-CoA + PPi -> pmet_HMR_1833_REV | endoplasmic reticulum | - | SLC27A5 or SLC27A2 | -
(reversible) (arm) | deamido-NAD + PPi -> pmet_HMR_4257_REV | cytosol | - | NMNAT3 or NMNAT1 | -
(reversible) (arm) | ATP + N-pantothenoylcysteine -> pmet_HMR_4730_REV | cytosol | - | PANK3 or PANK2 or PANK1 or PANK4 | -
(reversible) (arm) | ATP + N-pantothenoylcysteine -> pmet_HMR_4731_REV | mitochondria | - | PANK3 or PANK2 or PANK1 or PANK4 | -
(reversible) (arm) | NAD+ + THF -> pmet_HMR_4332_REV | cytosol | - | DHFRL1 [DHFR2] or DHFR | -
(reversible) (arm) | NADP+ + THF -> pmet_HMR_4333_REV | cytosol | - | DHFRL1 [DHFR2] or DHFR | -
(reversible) (arm) | NADP+ + THF -> pmet_HMR_4335_REV | mitochondria | - | DHFRL1 [DHFR2] or DHFR | -
(reversible) (arm) | 5,10-methylene-THF + NAD+ -> pmet_HMR_4440_REV | mitochondria | - | MTHFD2 or PRPF31 or MTHFD2L | -
(reversible) (arm) | 5,10-methenyl-THF + H2O -> pmet_HMR_4505_REV | mitochondria | - | MTHFD2 or MTHFD1L or MTHFD2L | -
(reversible) (arm) | dihydrofolate + NAD+ -> pmet_HMR_4654_REV | cytosol | - | DHFRL1 [DHFR2] or DHFR | -
(reversible) (arm) | dihydrofolate + NADP+ -> pmet_HMR_4655_REV | cytosol | - | DHFRL1 [DHFR2] or DHFR | -
(reversible) (arm) | H2O + O2-4a-cyclic-tetrahydrobiopterin -> pmet_HMR_4539_REV | cytosol | - | PCBD2 or PCBD1 | -
(reversible) (arm) | H2O + O2-4a-cyclic-tetrahydrobiopterin -> pmet_HMR_4540_REV | nucleus | - | PCBD2 or PCBD1 | -
(reversible) (arm) | quinonoid dihydrobiopterin -> pmet_HMR_4541_REV | cytosol | - | PCBD2 or PCBD1 | -
(reversible) (arm) | quinonoid dihydrobiopterin -> pmet_HMR_4542_REV | nucleus | - | PCBD2 or PCBD1 | -
(reversible) (arm) | H2O + quinonoid dihydrobiopterin -> pmet_HMR_4543_REV | cytosol | - | PCBD2 or PCBD1 | -
(reversible) (arm) | H2O + quinonoid dihydrobiopterin -> pmet_HMR_4544_REV | nucleus | - | PCBD2 or PCBD1 | -
(reversible) (arm) | 11-cis-retinol + NAD+ -> pmet_HMR_6638_REV | cytosol | - | RDH5 or DHRS4L2 | -
(reversible) (arm) | 9-cis-retinol + NAD+ -> pmet_HMR_6644_REV | cytosol | - | RDH5 or DHRS4L2 | -
(reversible) (arm) | 9-cis-retinoate + H+ + NADH -> pmet_HMR_6652_REV | endoplasmic reticulum | - | ALDH1A2 or ALDH1A1 | -
(reversible) (arm) | 4-oxo-9-cis-retinoyl-beta-glucuronide + UDP -> pmet_HMR_6668_REV | cytosol | - | UGT2B10 or UGT2A3 or UGT2B7 or UGT1A1 | -
(reversible) (arm) | 11-cis-retinyl-palmitate + CoA -> pmet_HMR_6671_REV | cytosol | - | DGAT2 or DGAT1 | -
(reversible) (arm) | H+ + NADH + retinoate -> pmet_HMR_6674_REV | endoplasmic reticulum | - | ALDH1A2 or ALDH1A1 | -
(reversible) (arm) | 13-cis-retinoate + H+ + NADH -> pmet_HMR_6675_REV | cytosol | - | ALDH1A2 or ALDH1A1 | -
(reversible) (arm) | 13-cis-retinoate + H+ + NADH -> pmet_HMR_6676_REV | endoplasmic reticulum | - | ALDH1A2 or ALDH1A1 | -
(reversible) (arm) | 11-cis-retinol + NADP+ -> pmet_HMR_8709_REV | cytosol | - | RDH5 or DHRS4L2 | -
(reversible) (arm) | cob(I)alamin + triphosphate -> pmet_HMR_8615_REV | mitochondria | - | MMAB or MMAA | -
(reversible) (arm) | cobamide-coenzyme + triphosphate -> pmet_HMR_8616_REV | mitochondria | - | MMAB or MMAA | -
(reversible) (arm) | benzo[a]pyrene-4,5-oxide + GSH -> pmet_HMR_6995_REV | cytosol | - | MGST1 or GSTO2 or MGST2 or GSTM1 or GSTM3 or MGST3 or GSTO1 or GSTM4 or GSTA4 or GSTT1 or GSTK1 or GSTM2 or GSTA1 or GSTA2 | -
(reversible) (arm) | aflatoxin M1-8,9-epoxide + H2O + NADP+ -> pmet_HMR_7019_REV | cytosol | - | CYP3A5 or CYP1A1 or CYP3A7 | -
(reversible) (arm) | bromobenzene-2,3-oxide + H2O + NADP+ -> pmet_HMR_7048_REV | cytosol | - | CYP3A5 or CYP1A1 or CYP3A7 | -
(reversible) (arm) | carbonate -> pmet_HMR_5406_REV | cytosol | - | CA9 or CA14 or NAE1 or CA5B or CA5A or CA13 | -
(reversible) (arm) | carbonate -> pmet_HMR_8751_REV | mitochondria | - | CA5B or CA5A | -
(reversible) (arm) | butyrate -> pmet_HMR_0155_REV | cytosol | - | FABP3 or SLC27A1 or CD36 or SLC27A3 or FABP1 or FABP5 or SLC27A4 or FABP4 | -
(reversible) (arm) | valeric acid -> pmet_HMR_0164_REV | cytosol | - | FABP3 or SLC27A1 or CD36 or SLC27A3 or FABP1 or FABP5 or SLC27A4 or FABP4 | -
(reversible) (arm) | hexanoic acid -> pmet_HMR_0167_REV | cytosol | - | FABP3 or SLC27A1 or CD36 or SLC27A3 or FABP1 or FABP5 or SLC27A4 or FABP4 | -
(reversible) (arm) | heptylic acid -> pmet_HMR_0170_REV | cytosol | - | FABP3 or SLC27A1 or CD36 or SLC27A3 or FABP1 or FABP5 or SLC27A4 or FABP4 | -
(reversible) (arm) | octanoic acid -> pmet_HMR_0173_REV | cytosol | - | FABP3 or SLC27A1 or CD36 or SLC27A3 or FABP1 or FABP5 or SLC27A4 or FABP4 | -
(reversible) (arm) | nonanoic acid -> pmet_HMR_0176_REV | cytosol | - | FABP3 or SLC27A1 or CD36 or SLC27A3 or FABP1 or FABP5 or SLC27A4 or FABP4 | -
(reversible) (arm) | decanoic acid -> pmet_HMR_0179_REV | cytosol | - | FABP3 or SLC27A1 or CD36 or SLC27A3 or FABP1 or FABP5 or SLC27A4 or FABP4 | -
(reversible) (arm) | undecylic acid -> pmet_HMR_0183_REV | cytosol | - | FABP3 or SLC27A1 or CD36 or SLC27A3 or FABP1 or FABP5 or SLC27A4 or FABP4 | -
(reversible) (arm) | UTP -> pmet_HMR_7796_REV | nucleus | - | NUP160 or NUP133 or NUP37 or NUP50 or NUP188 or NUP93 or NUP88 or NUP98 or NUP107 or NUP155 or NUP43 or NUP153 or NUP85 or NUP214 or NUP210 or NUPL2 or NUP54 or NUPL1 [NUP58] or RANBP2 or NUP205 or NUP35 or NUP62CL or NUP62 | -
(reversible) (arm) | TAG-LD pool -> pmet_HMR_0664_REV | endoplasmic reticulum | - | DAGLA or DAGLB | -
(reversible) (arm) | ceramide pool -> pmet_HMR_0730_REV | endoplasmic reticulum | - | VAPA or COL4A3BP or VAPB or CSNK1G2 | -
(reversible) (arm) | glucose-6-phosphate -> pmet_HMR_4856_REV | endoplasmic reticulum | - | GPI or SLC37A4 | -
prot_A2RTX5_exchange | -> prot_A2RTX5 | extracellular | - | TARSL2 | -
prot_A6NK58_exchange | -> prot_A6NK58 | extracellular | - | LIPT2 | -
prot_B0YJ81_exchange | -> prot_B0YJ81 | extracellular | - | PTPLA [HACD1] | -
prot_O00116_exchange | -> prot_O00116 | extracellular | - | AGPS | -
prot_O00148_exchange | -> prot_O00148 | extracellular | - | DDX39A | -
prot_O00154_exchange | -> prot_O00154 | extracellular | - | ACOT7 | -
prot_O00217_exchange | -> prot_O00217 | extracellular | - | NDUFS8 | -
prot_O00330_exchange | -> prot_O00330 | extracellular | - | PDHX | -
prot_O00338_exchange | -> prot_O00338 | extracellular | - | SULT1C2 | -
prot_O00400_exchange | -> prot_O00400 | extracellular | - | SLC33A1 | -
prot_O00411_exchange | -> prot_O00411 | extracellular | - | POLRMT | -
prot_O00443_exchange | -> prot_O00443 | extracellular | - | PIK3C2A | -
prot_O00462_exchange | -> prot_O00462 | extracellular | - | MANBA | -
prot_O00469_exchange | -> prot_O00469 | extracellular | - | PLOD2 | -
prot_O00483_exchange | -> prot_O00483 | extracellular | - | NDUFA4 | -
prot_O00571_exchange | -> prot_O00571 | extracellular | - | DDX3X | -
prot_O00743_exchange | -> prot_O00743 | extracellular | - | PPP6C | -
prot_O00754_exchange | -> prot_O00754 | extracellular | - | MAN2B1 | -
prot_O00763_exchange | -> prot_O00763 | extracellular | - | ACACB | -
prot_O00764_exchange | -> prot_O00764 | extracellular | - | PDXK | -
prot_O00767_exchange | -> prot_O00767 | extracellular | - | SCD | -
prot_O14495_exchange | -> prot_O14495 | extracellular | - | PPAP2B [PLPP3] | -
prot_O14548_exchange | -> prot_O14548 | extracellular | - | COX7A2L | -
prot_O14561_exchange | -> prot_O14561 | extracellular | - | NDUFAB1 | -
prot_O14638_exchange | -> prot_O14638 | extracellular | - | ENPP3 | -
prot_O14646_exchange | -> prot_O14646 | extracellular | - | CHD1 | -
prot_O14647_exchange | -> prot_O14647 | extracellular | - | CHD2 | -
prot_O14686_exchange | -> prot_O14686 | extracellular | - | MLL2 [KMT2D] | -
prot_O14732_exchange | -> prot_O14732 | extracellular | - | IMPA2 | -
prot_O14734_exchange | -> prot_O14734 | extracellular | - | ACOT8 | -
prot_O14735_exchange | -> prot_O14735 | extracellular | - | CDIPT | -
prot_O14802_exchange | -> prot_O14802 | extracellular | - | POLR3A | -
prot_O14832_exchange | -> prot_O14832 | extracellular | - | PHYH | -
prot_O14841_exchange | -> prot_O14841 | extracellular | - | OPLAH | -
prot_O14936_exchange | -> prot_O14936 | extracellular | - | CASK | -
prot_O14939_exchange | -> prot_O14939 | extracellular | - | PLD2 | -
prot_O14949_exchange | -> prot_O14949 | extracellular | - | UQCRQ | -
prot_O14965_exchange | -> prot_O14965 | extracellular | - | AURKA | -
prot_O14975_exchange | -> prot_O14975 | extracellular | - | SLC27A2 | -
prot_O14976_exchange | -> prot_O14976 | extracellular | - | GAK | -
prot_O15047_exchange | -> prot_O15047 | extracellular | - | SETD1A | -
prot_O15056_exchange | -> prot_O15056 | extracellular | - | SYNJ2 | -
prot_O15066_exchange | -> prot_O15066 | extracellular | - | KIF3B | -
prot_O15067_exchange | -> prot_O15067 | extracellular | - | PFAS | -
prot_O15121_exchange | -> prot_O15121 | extracellular | - | DEGS1 | -
prot_O15160_exchange | -> prot_O15160 | extracellular | - | POLR1C | -
prot_O15194_exchange | -> prot_O15194 | extracellular | - | CTDSPL | -
prot_O15217_exchange | -> prot_O15217 | extracellular | - | GSTA4 | -
prot_O15228_exchange | -> prot_O15228 | extracellular | - | GNPAT | -
prot_O15254_exchange | -> prot_O15254 | extracellular | - | ACOX3 | -
prot_O15269_exchange | -> prot_O15269 | extracellular | - | SPTLC1 | -
prot_O15270_exchange | -> prot_O15270 | extracellular | - | SPTLC2 | -
prot_O15305_exchange | -> prot_O15305 | extracellular | - | PMM2 | -
prot_O15355_exchange | -> prot_O15355 | extracellular | - | PPM1G | -
prot_O15357_exchange | -> prot_O15357 | extracellular | - | INPPL1 | -
prot_O15460_exchange | -> prot_O15460 | extracellular | - | P4HA2 | -
prot_O15498_exchange | -> prot_O15498 | extracellular | - | YKT6 | -
prot_O15504_exchange | -> prot_O15504 | extracellular | - | NUPL2 | -
prot_O15514_exchange | -> prot_O15514 | extracellular | - | POLR2D | -
prot_O15523_exchange | -> prot_O15523 | extracellular | - | DDX3Y | -
prot_O15530_exchange | -> prot_O15530 | extracellular | - | PDK1 | -
prot_O43143_exchange | -> prot_O43143 | extracellular | - | DHX15 | -
prot_O43172_exchange | -> prot_O43172 | extracellular | - | PRPF4 | -
prot_O43175_exchange | -> prot_O43175 | extracellular | - | PHGDH | -
prot_O43181_exchange | -> prot_O43181 | extracellular | - | NDUFS4 | -
prot_O43252_exchange | -> prot_O43252 | extracellular | - | PAPSS1 | -
prot_O43292_exchange | -> prot_O43292 | extracellular | - | GPAA1 | -
prot_O43314_exchange | -> prot_O43314 | extracellular | - | PPIP5K2 | -
prot_O43318_exchange | -> prot_O43318 | extracellular | - | MAP3K7 | -
prot_O43488_exchange | -> prot_O43488 | extracellular | - | AKR7A2 | -
prot_O43505_exchange | -> prot_O43505 | extracellular | - | B3GNT6 | -
prot_O43674_exchange | -> prot_O43674 | extracellular | - | NDUFB5 | -
prot_O43676_exchange | -> prot_O43676 | extracellular | - | NDUFB3 | -
prot_O43677_exchange | -> prot_O43677 | extracellular | - | NDUFC1 | -
prot_O43678_exchange | -> prot_O43678 | extracellular | - | NDUFA2 | -
prot_O43708_exchange | -> prot_O43708 | extracellular | - | GSTZ1 | -
prot_O43741_exchange | -> prot_O43741 | extracellular | - | PRKAB2 | -
prot_O43747_exchange | -> prot_O43747 | extracellular | - | AP1G1 | -
prot_O43776_exchange | -> prot_O43776 | extracellular | - | NARS | -
prot_O43826_exchange | -> prot_O43826 | extracellular | - | SLC37A4 | -
prot_O43837_exchange | -> prot_O43837 | extracellular | - | IDH3B | -
prot_O43865_exchange | -> prot_O43865 | extracellular | - | AHCYL1 | -
prot_O43920_exchange | -> prot_O43920 | extracellular | - | NDUFS5 | -
prot_O60218_exchange | -> prot_O60218 | extracellular | - | AKR1B10 | -
prot_O60231_exchange | -> prot_O60231 | extracellular | - | DHX16 | -
prot_O60243_exchange | -> prot_O60243 | extracellular | - | HS6ST1 | -
prot_O60427_exchange | -> prot_O60427 | extracellular | - | FADS1 | -
prot_O60476_exchange | -> prot_O60476 | extracellular | - | MAN1A2 | -
prot_O60488_exchange | -> prot_O60488 | extracellular | - | ACSL4 | -
prot_O60513_exchange | -> prot_O60513 | extracellular | - | B4GALT4 | -
prot_O60547_exchange | -> prot_O60547 | extracellular | - | GMDS | -
prot_O60568_exchange | -> prot_O60568 | extracellular | - | PLOD3 | -
prot_O60701_exchange | -> prot_O60701 | extracellular | - | UGDH | -
prot_O60725_exchange | -> prot_O60725 | extracellular | - | ICMT | -
prot_O60762_exchange | -> prot_O60762 | extracellular | - | DPM1 | -
prot_O60825_exchange | -> prot_O60825 | extracellular | - | PFKFB2 | -
prot_O75063_exchange | -> prot_O75063 | extracellular | - | FAM20B | -
prot_O75116_exchange | -> prot_O75116 | extracellular | - | ROCK2 | -
prot_O75147_exchange | -> prot_O75147 | extracellular | - | OBSL1 | -
prot_O75191_exchange | -> prot_O75191 | extracellular | - | XYLB | -
prot_O75223_exchange | -> prot_O75223 | extracellular | - | GGCT | -
prot_O75251_exchange | -> prot_O75251 | extracellular | - | NDUFS7 | -
prot_O75306_exchange | -> prot_O75306 | extracellular | - | NDUFS2 | -
prot_O75319_exchange | -> prot_O75319 | extracellular | - | DUSP11 | -
prot_O75340_exchange | -> prot_O75340 | extracellular | - | ALG2 | -
prot_O75348_exchange | -> prot_O75348 | extracellular | - | ATP6V1G1 | -
prot_O75354_exchange | -> prot_O75354 | extracellular | - | ENTPD6 | -
prot_O75356_exchange | -> prot_O75356 | extracellular | - | ENTPD5 | -
prot_O75390_exchange | -> prot_O75390 | extracellular | - | CS | -
prot_O75414_exchange | -> prot_O75414 | extracellular | - | NME6 | -
prot_O75438_exchange | -> prot_O75438 | extracellular | - | NDUFB1 | -
prot_O75449_exchange | -> prot_O75449 | extracellular | - | KATNA1 | -
prot_O75489_exchange | -> prot_O75489 | extracellular | - | NDUFS3 | -
prot_O75521_exchange | -> prot_O75521 | extracellular | - | ECI2 | -
prot_O75600_exchange | -> prot_O75600 | extracellular | - | GCAT | -
prot_O75608_exchange | -> prot_O75608 | extracellular | - | LYPLA1 | -
prot_O75643_exchange | -> prot_O75643 | extracellular | - | SNRNP200 | -
prot_O75688_exchange | -> prot_O75688 | extracellular | - | PPM1B | -
prot_O75694_exchange | -> prot_O75694 | extracellular | - | NUP155 | -
prot_O75874_exchange | -> prot_O75874 | extracellular | - | IDH1 | -
prot_O75891_exchange | -> prot_O75891 | extracellular | - | ALDH1L1 | -
prot_O75907_exchange | -> prot_O75907 | extracellular | - | DGAT1 | -
prot_O75908_exchange | -> prot_O75908 | extracellular | - | ACAT2 | -
prot_O75911_exchange | -> prot_O75911 | extracellular | - | DHRS3 | -
prot_O75947_exchange | -> prot_O75947 | extracellular | - | ATP5H | -
prot_O75964_exchange | -> prot_O75964 | extracellular | - | ATP5L | -
prot_O76062_exchange | -> prot_O76062 | extracellular | - | TM7SF2 | -
prot_O94788_exchange | -> prot_O94788 | extracellular | - | ALDH1A2 | -
prot_O94806_exchange | -> prot_O94806 | extracellular | - | PRKD3 | -
prot_O94923_exchange | -> prot_O94923 | extracellular | - | GLCE | -
prot_O94925_exchange | -> prot_O94925 | extracellular | - | GLS | -
prot_O95059_exchange | -> prot_O95059 | extracellular | - | RPP14 | -
prot_O95139_exchange | -> prot_O95139 | extracellular | - | NDUFB6 | -
prot_O95167_exchange | -> prot_O95167 | extracellular | - | NDUFA3 | -
prot_O95168_exchange | -> prot_O95168 | extracellular | - | NDUFB4 | -
prot_O95169_exchange | -> prot_O95169 | extracellular | - | NDUFB8 | -
prot_O95178_exchange | -> prot_O95178 | extracellular | - | NDUFB2 | -
prot_O95292_exchange | -> prot_O95292 | extracellular | - | VAPB | -
prot_O95298_exchange | -> prot_O95298 | extracellular | - | NDUFC2 | -
prot_O95299_exchange | -> prot_O95299 | extracellular | - | NDUFA10 | -
prot_O95336_exchange | -> prot_O95336 | extracellular | - | PGLS | -
prot_O95363_exchange | -> prot_O95363 | extracellular | - | FARS2 | -
prot_O95372_exchange | -> prot_O95372 | extracellular | - | LYPLA2 | -
prot_O95394_exchange | -> prot_O95394 | extracellular | - | PGM3 | -
prot_O95427_exchange | -> prot_O95427 | extracellular | - | PIGN | -
prot_O95470_exchange | -> prot_O95470 | extracellular | - | SGPL1 | -
prot_O95477_exchange | -> prot_O95477 | extracellular | - | ABCA1 | -
prot_O95479_exchange | -> prot_O95479 | extracellular | - | H6PD | -
prot_O95544_exchange | -> prot_O95544 | extracellular | - | NADK | -
prot_O95573_exchange | -> prot_O95573 | extracellular | - | ACSL3 | -
prot_O95602_exchange | -> prot_O95602 | extracellular | - | POLR1A | -
prot_O95747_exchange | -> prot_O95747 | extracellular | - | OXSR1 | -
prot_O95749_exchange | -> prot_O95749 | extracellular | - | GGPS1 | -
prot_O95819_exchange | -> prot_O95819 | extracellular | - | MAP4K4 | -
prot_O95822_exchange | -> prot_O95822 | extracellular | - | MLYCD | -
prot_O95861_exchange | -> prot_O95861 | extracellular | - | BPNT1 | -
prot_O95864_exchange | -> prot_O95864 | extracellular | - | FADS2 | -
prot_O95954_exchange | -> prot_O95954 | extracellular | - | FTCD | -
prot_O96000_exchange | -> prot_O96000 | extracellular | - | NDUFB10 | -
prot_O96013_exchange | -> prot_O96013 | extracellular | - | PAK4 | -
prot_O96017_exchange | -> prot_O96017 | extracellular | - | CDS1 | -
prot_O96028_exchange | -> prot_O96028 | extracellular | - | WHSC1 [NSD2] | -
prot_P00156_exchange | -> prot_P00156 | extracellular | - | MT-CYB | -
prot_P00338_exchange | -> prot_P00338 | extracellular | - | LDHA | -
prot_P00352_exchange | -> prot_P00352 | extracellular | - | ALDH1A1 | -
prot_P00367_exchange | -> prot_P00367 | extracellular | - | GLUD1 | -
prot_P00374_exchange | -> prot_P00374 | extracellular | - | DHFR | -
prot_P00390_exchange | -> prot_P00390 | extracellular | - | GSR | -
prot_P00403_exchange | -> prot_P00403 | extracellular | - | MT-CO2 | -
prot_P00414_exchange | -> prot_P00414 | extracellular | - | MT-CO3 | -
prot_P00439_exchange | -> prot_P00439 | extracellular | - | PAH | -
prot_P00441_exchange | -> prot_P00441 | extracellular | - | SOD1 | -
prot_P00450_exchange | -> prot_P00450 | extracellular | - | CP | -
prot_P00491_exchange | -> prot_P00491 | extracellular | - | PNP | -
prot_P00492_exchange | -> prot_P00492 | extracellular | - | HPRT1 | -
prot_P00505_exchange | -> prot_P00505 | extracellular | - | GOT2 | -
prot_P00533_exchange | -> prot_P00533 | extracellular | - | EGFR | -
prot_P00558_exchange | -> prot_P00558 | extracellular | - | PGK1 | -
prot_P00568_exchange | -> prot_P00568 | extracellular | - | AK1 | -
prot_P00846_exchange | -> prot_P00846 | extracellular | - | MT-ATP6 | -
prot_P00966_exchange | -> prot_P00966 | extracellular | - | ASS1 | -
prot_P02647_exchange | -> prot_P02647 | extracellular | - | APOA1 | -
prot_P02652_exchange | -> prot_P02652 | extracellular | - | APOA2 | -
prot_P02753_exchange | -> prot_P02753 | extracellular | - | RBP4 | -
prot_P02794_exchange | -> prot_P02794 | extracellular | - | FTH1 | -
prot_P03886_exchange | -> prot_P03886 | extracellular | - | MT-ND1 | -
prot_P03891_exchange | -> prot_P03891 | extracellular | - | MT-ND2 | -
prot_P03905_exchange | -> prot_P03905 | extracellular | - | MT-ND4 | -
prot_P03915_exchange | -> prot_P03915 | extracellular | - | MT-ND5 | -
prot_P03923_exchange | -> prot_P03923 | extracellular | - | MT-ND6 | -
prot_P04035_exchange | -> prot_P04035 | extracellular | - | HMGCR | -
prot_P04066_exchange | -> prot_P04066 | extracellular | - | FUCA1 | -